One subsystem of GCA_003086375-draft (mjrimon/Sulfolobus-panGEM), a genome-scale metabolic model of an organism or community that the file does not name: 12 reactions and 1 gene.

- NADP + R-3-hydroxypalmitoyl-acyl-carrierprotein- ⇌ H+ + NADPH + 3-oxohexadecanoyl-acp in the cytosol. (3R)-3-Hydroxypalmitoyl-[acyl-carrier-protein]:NADP+ oxidoreductase (EC 1.1.1.100), encoded by PVU70797.1.
- NADP + D-3-Hydroxyhexanoyl-[acp] ⇌ H+ + NADPH + 3-Oxohexanoyl-[acp] in the cytosol. (3R)-3-Hydroxyhexanoyl-[acyl-carrier-protein]:NADP+ oxidoreductase (EC 1.1.1.100), encoded by PVU70797.1.
- H+ + NADPH + 3-oxodecanoyl-acp → NADP + (R)-3-Hydroxydecanoyl-[acyl-carrier protein] in the cytosol. (3R)-3-Hydroxydecanoyl-[acyl-carrier-protein]:NADP+ oxidoreductase (EC 1.1.1.100), encoded by PVU70797.1.
- NADP + (R)-3-Hydroxybutanoyl-[acyl-carrier protein] ⇌ H+ + NADPH + Acetoacetyl-ACP in the cytosol. (3R)-3-Hydroxybutanoyl-[acyl-carrier protein]:NADP+ oxidoreductase (EC 1.1.1.100), encoded by PVU70797.1.
- NADP + D-3-Hydroxydodecanoyl-[acp] ⇌ H+ + NADPH + 3-oxododecanoyl-acp in the cytosol. (3R)-3-Hydroxydodecanoyl-[acyl-carrier-protein]:NADP+ oxidoreductase (EC 1.1.1.100), encoded by PVU70797.1.
- NADP + (R)-3-Hydroxyoctanoyl-[acyl-carrier protein] ⇌ H+ + NADPH + 3-oxooctanoyl-acp in the cytosol. (3R)-3-Hydroxyoctanoyl-[acyl-carrier-protein]:NADP+ oxidoreductase (EC 1.1.1.100), encoded by PVU70797.1.
- NADP + HMA ⇌ H+ + NADPH + 3-oxotetradecanoyl-acp in the cytosol. (3R)-3-Hydroxytetradecanoyl-[acyl-carrier-protein]:NADP+ oxidoreductase (EC 1.1.1.100), encoded by PVU70797.1.
- H+ + NADPH + 3-oxo-cis-dodec-5-enoyl-[acyl-carrier protein] ⇌ NADP + (R)-3-hydroxy-cis-dodec-5-enoyl-[acyl-carrier protein] in the cytosol. 3-oxoacyl-[acyl-carrier-protein] reductase (n-C12:1) (EC 1.1.1.100), encoded by PVU70797.1.
- H+ + NADPH + 3-oxo-cis-myristol-7-eoyl-[acyl-carrier protein] ⇌ NADP + (R)-3-hydroxy-cis-myristol-7-eoyl-[acyl-carrier protein] in the cytosol. 3-oxoacyl-[acyl-carrier-protein] reductase (n-C14:1) (EC 1.1.1.100), encoded by PVU70797.1.
- H+ + NADPH + 3-oxo-cis-palm-9-eoyl-[acyl-carrier protein] ⇌ NADP + (R)-3-hydroxy-cis-palm-9-eoyl-[acyl-carrier protein] in the cytosol. 3-oxoacyl-[acyl-carrier-protein] reductase (n-C16:1) (EC 1.1.1.100), encoded by PVU70797.1.
- H+ + NADPH + 3-Oxooctadecanoyl-[acyl-carrier protein] ⇌ NADP + R-3-Hydroxyoctadecanoyl-acyl-carrierprotein- in the cytosol. 3-oxoacyl-[acyl-carrier-protein] reductase (n-C18:0) (EC 1.1.1.100), encoded by PVU70797.1.
- H+ + NADPH + 3-oxo-cis-vacc-11-enoyl-[acyl-carrier protein] ⇌ NADP + (R)-3-hydroxy-cis-vacc-11-enoyl-[acyl-carrier protein] in the cytosol. 3-oxoacyl-[acyl-carrier-protein] reductase (n-C18:1) (EC 1.1.1.100), encoded by PVU70797.1.

Subsystem: PWY-8427